One subsystem of AGORA2 Escherichia coli KTE83, a genome-scale metabolic model of Escherichia coli KTE83, version 2.01: 33 reactions and 38 genes.

1. 3-hydroxycinnamate hydroxylase, EC 1.14.13.-
   3-hydroxycinnamic acid + H+ + NADH + O2 → 2,3-dihydroxicinnamic acid + H2O + NAD+  (cytosol)
   Genes: A1W1_RS20095

2. 2,3-dihydroxycinnamate 1,2-dioxygenase, EC 1.13.11.16
   2,3-dihydroxicinnamic acid + O2 → H+ + 2-hydroxy-6-ketononatrienedioate  (cytosol)
   Genes: A1W1_RS20090

3. 2-hydroxy-6-ketononotrienedioate hydrolase, EC 3.7.1.14
   H2O + 2-hydroxy-6-ketononatrienedioate → Fumarate + H+ + 2-Oxopent-4-enoate  (cytosol)
   Genes: A1W1_RS20085

4. 2-oxopent-4-enoate hydratase, EC 4.2.1.80
   H2O + 2-Oxopent-4-enoate → 4-Hydroxy-2-oxopentanoate  (cytosol)
   Genes: WP_000160742.1 or A1W1_RS20080

5. 4-hydroxy-2-oxopentanoate aldolase, EC 4.1.3.39
   4-Hydroxy-2-oxopentanoate → Acetaldehyde + Pyruvate  (cytosol)
   Genes: (A1W1_RS20070 or WP_001013499.1) or (WP_001013499.1 or A1W1_RS20070)

6. 3-(3-hydroxy-phenyl)propionate hydroxylase, EC 1.14.13.-
   3-(3-hydroxy-phenyl)propionate + H+ + NADH + O2 → 3-(2,3-Dihydroxyphenyl)propanoate + H2O + NAD+  (cytosol)
   Genes: A1W1_RS20095

7. 2,3-dihydroxypheylpropionate 1,2-dioxygenase, EC 1.13.11.16
   3-(2,3-Dihydroxyphenyl)propanoate + O2 → H+ + 2-Hydroxy-6-oxonona-2,4-diene-1,9-dioate  (cytosol)
   Genes: A1W1_RS20090

8. 2-hydroxy-6-ketonona-2,4-dienedioic acid hydrolase, EC 3.7.1.-
   H2O + 2-Hydroxy-6-oxonona-2,4-diene-1,9-dioate → H+ + 2-Oxopent-4-enoate + Succinate  (cytosol)
   Genes: A1W1_RS20085

9. 3-deoxy-D-arabino-heptulosonate 7-phosphate synthetase, EC 4.1.2.15
   D-Erythrose 4-phosphate + H2O + Phosphoenolpyruvate → 2-Dehydro-3-deoxy-D-arabino-heptonate 7-phosphate + phosphate  (cytosol)
   Genes: unknown genes and (A1W1_RS07325 or A1W1_RS17895 or A1W1_RS12255)

10. 3-dehydroquinate synthase, EC 4.2.3.4
   2-Dehydro-3-deoxy-D-arabino-heptonate 7-phosphate → 3-Dehydroquinate + phosphate  (cytosol)
   Genes: WP_000439850.1 or A1W1_RS03175

11. 3-dehydroquinate dehydratase, irreversible, EC 4.2.1.10
   3-Dehydroquinate → 3-Dehydroshikimate + H2O  (cytosol)
   Genes: A1W1_RS12315

12. shikimate dehydrogenase, EC 1.1.1.25
   3-Dehydroshikimate + H+ + NADPH ⇌ NADP+ + Shikimate  (cytosol)
   Genes: A1W1_RS03620 or A1W1_RS12320 or WP_000451230.1 or WP_000383491.1

13. shikimate:NAD+ 3-oxidoreductase
   NAD+ + Shikimate ⇌ 3-Dehydroshikimate + H+ + NADH  (cytosol)
   Genes: WP_000383491.1

14. shikimate kinase, EC 2.7.1.71
   ATP + Shikimate → ADP + H+ + Shikimate 5-phosphate  (cytosol)
   Genes: 1182689.3.3916_1.peg

15. 3-phosphoshikimate 1-carboxyvinyltransferase, EC 2.5.1.19
   Phosphoenolpyruvate + Shikimate 5-phosphate ⇌ 5-O-(1-Carboxyvinyl)-3-phosphoshikimate + phosphate  (cytosol)
   Genes: 1182689.3.1005_6.peg

16. chorismate synthase, EC 4.2.3.5
   5-O-(1-Carboxyvinyl)-3-phosphoshikimate → chorismate + phosphate  (cytosol)
   Genes: 1182689.3.2767.peg

17. chorismate mutase, EC 5.4.99.5
   chorismate → Prephenate  (cytosol)
   Genes: 1182689.3.3019_10_13.peg or 1182689.3.3020_10_23.peg

18. L-arogenate aminotransferase
   L-Arogenate + 2-Oxoglutarate ⇌ L-glutamate + Prephenate  (cytosol)
   Genes: A1W1_RS04570 or WP_001309772.1

19. Phenylalanine Transaminase, EC 2.6.1.1, 2.6.1.42, 2.6.1.5, 2.6.1.57, 2.6.1.58, 2.6.1.9
   2-Oxoglutarate + L-phenylalanine ⇌ L-glutamate + keto-phenylpyruvate  (cytosol)
   Genes: 1182689.3.1025_21.peg or 1182689.3.1675_21.peg or 1182689.3.2412_20.peg or 1182689.3.3084_21.peg or 1182689.3.4658_16.peg

20. L-arogenate:2-oxoglutarate aminotransferase, EC 2.6.1.57
   L-Arogenate + Oxaloacetate ⇌ L-aspartate + Prephenate  (cytosol)
   Genes: 1182689.3.1025_21.peg or 1182689.3.1675_21.peg or 1182689.3.2412_20.peg or 1182689.3.3084_21.peg or 1182689.3.4658_16.peg

21. prephenate dehydratase, EC 4.2.1.51
   H+ + Prephenate → CO2 + H2O + keto-phenylpyruvate  (cytosol)
   Genes: 1182689.3.3019_10_13.peg

22. L-quinate:NADP+ 3-oxidoreductase
   NADP+ + Quinate ⇌ 3-Dehydroquinate + H+ + NADPH  (cytosol)
   Genes: WP_000383491.1

23. Quinate:NAD+ 5-oxidoreductase
   NAD+ + Quinate ⇌ 3-Dehydroquinate + H+ + NADH  (cytosol)
   Genes: WP_000383491.1

24. Melilotate 3-monooxygenase, EC 1.14.13.4
   H+ + Melilotate + NADH + O2 → 3-(2,3-Dihydroxyphenyl)propanoate + H2O + NAD+  (cytosol)
   Genes: A1W1_RS20095

25. Phenylacetate Coenzyme A Ligase, EC 6.2.1.30
   ATP + CoA + phenylacetate → AMP + phenylacetyl-CoA(4-) + Diphosphate  (cytosol)

26. predicted multicomponent oxygenase/reductase subunit for phenylacetic acid degradation, EC 1.14.13.149
   H2O + O2 + phenylacetyl-CoA(4-) → cis-dihydrodiol derivative of phenylacetyl-CoA  (cytosol)

27. Beta-ketoadipyl-CoA thiolase, EC 2.3.1.16
   CoA + cis-dihydrodiol derivative of phenylacetyl-CoA + H2O → Acetyl-CoA + 3-hydroxyadipyl-CoA  (cytosol)

28. L-Phenylalanine Carboxy-Lyase, EC 4.1.1.28, 4.1.1.53
   H+ + L-phenylalanine → CO2 + 2-phenylethanamine  (cytosol)
   Genes: WP_001005579.1 or A1W1_RS00060

29. Phenylpropanoate Dioxygenase, EC 1.14.12.19
   H+ + NADH + O2 + Phenylpropanoate → cis-3-(3-carboxyethyl)-3,5-cyclohexadiene-1,2-diol + NAD+  (cytosol)
   Genes: A1W1_RS07635 or A1W1_RS07630 or (A1W1_RS07625 and A1W1_RS07615)

30. 2,3-dihydroxyphenylpropionate dehydrogenase, EC 1.3.1.87
   cis-3-(3-carboxyethyl)-3,5-cyclohexadiene-1,2-diol + NAD+ → 3-(2,3-Dihydroxyphenyl)propanoate + H+ + NADH  (cytosol)
   Genes: A1W1_RS07620

31. L-Phenylalanine ammonia-lyase
   L-phenylalanine ⇌ trans-Cinnamate + Ammonium  (cytosol)
   Genes: WP_001316209.1 or A1W1_RS0125570

32. Cinnamate dioxygenase, EC 1.14.12.19, 1.14.12.-
   trans-Cinnamate + H+ + NADH + O2 → cis-3-(3-carboxyethenyl)-3,5-cyclohexadiene-1,2-diol + NAD+  (cytosol)
   Genes: A1W1_RS07635 or A1W1_RS07630

33. 2,3-dihydroxycinnamate dehydrogenase, EC 1.3.1.87
   cis-3-(3-carboxyethenyl)-3,5-cyclohexadiene-1,2-diol + NAD+ → 2,3-dihydroxicinnamic acid + H+ + NADH  (cytosol)
   Genes: A1W1_RS07620

Genes: A1W1_RS20095, 1182689.3.3019_10_13.peg, 1182689.3.3020_10_23.peg, 1182689.3.2767.peg, A1W1_RS07635, A1W1_RS07630, A1W1_RS07325, A1W1_RS17895, A1W1_RS12255, A1W1_RS07620, A1W1_RS20090, WP_000439850.1, A1W1_RS03175, A1W1_RS12315, A1W1_RS20085, A1W1_RS20070, WP_001013499.1, A1W1_RS04570, WP_001309772.1, 1182689.3.1025_21.peg, 1182689.3.1675_21.peg, 1182689.3.2412_20.peg, 1182689.3.3084_21.peg, 1182689.3.4658_16.peg, WP_000160742.1, A1W1_RS20080, WP_001005579.1, A1W1_RS00060, A1W1_RS07625, A1W1_RS07615, 1182689.3.1005_6.peg, WP_001316209.1, A1W1_RS0125570, WP_000383491.1, A1W1_RS03620, A1W1_RS12320, WP_000451230.1, 1182689.3.3916_1.peg

Subsystem: Phenylalanine metabolism